Pathway: Nucleotide metabolism - Rickettsia asiatica
KEGG pathway ras01232
Organism: Rickettsia asiatica (Prokaryotes > Bacteria > Alphaproteobacteria > Rickettsia)
Genes are placed on KEGG's reference pathway by orthology. The organism may not use every step.
Class: Pathway map

## Deoxyribonucleotide biosynthesis, ADP/GDP/CDP/UDP => dATP/dGTP/dCTP/dUTP (module M00053, complete in this genome)
1) ADP => dADP. dADP + Thioredoxin disulfide + H2O <=> Thioredoxin + ADP (R02017, EC 1.17.4.1). Catalysed by ribonucleoside-diphosphate reductase alpha chain: RAS_05930; ribonucleoside-diphosphate reductase beta chain: RAS_05900.
2) dADP <=> dATP. ATP + dADP <=> ADP + dATP (R01137, EC 2.7.4.6). Catalysed by nucleoside-diphosphate kinase: ndk (RAS_02000).
3) New starting compound: GDP => dGDP. dGDP + Thioredoxin disulfide + H2O <=> GDP + Thioredoxin (R02019, EC 1.17.4.1). Catalysed by ribonucleoside-diphosphate reductase alpha chain: RAS_05930; ribonucleoside-diphosphate reductase beta chain: RAS_05900.
4) dGDP <=> dGTP. ATP + dGDP <=> ADP + dGTP (R01857, EC 2.7.4.6). Catalysed by nucleoside-diphosphate kinase: ndk.
5) New starting compound: CDP => dCDP. dCDP + Thioredoxin disulfide + H2O <=> Thioredoxin + CDP (R02024, EC 1.17.4.1). Catalysed by ribonucleoside-diphosphate reductase alpha chain: RAS_05930; ribonucleoside-diphosphate reductase beta chain: RAS_05900.
6) dCDP <=> dCTP. ATP + dCDP <=> ADP + dCTP (R02326, EC 2.7.4.6). Catalysed by nucleoside-diphosphate kinase: ndk.
7) New starting compound: UDP <=> dUDP. dUDP + Thioredoxin disulfide + H2O <=> Thioredoxin + UDP (R02018, EC 1.17.4.1). Catalysed by ribonucleoside-diphosphate reductase alpha chain: RAS_05930; ribonucleoside-diphosphate reductase beta chain: RAS_05900.
8) dUDP <=> dUTP. ATP + dUDP <=> ADP + dUTP (R02331, EC 2.7.4.6). Catalysed by nucleoside-diphosphate kinase: ndk.

## Pyrimidine deoxyribonucleotide biosynthesis, UDP => dTTP (module M00938, complete in this genome)
1) UDP <=> dUDP. Reaction R02018 (RAS_05930, RAS_05900), as in step 7 of module M00053.
2) dUDP <=> dUTP. Reaction R02331 (ndk), as in step 8 of module M00053.
3) dUTP => dUMP. dUTP + H2O <=> dUMP + Diphosphate (R02100, EC 3.6.1.23). Catalysed by dUTP diphosphatase: dut (RAS_07130).
4) dUMP => dTMP. 5,10-Methylenetetrahydrofolate + dUMP + NADPH + H+ <=> Tetrahydrofolate + dTMP + NADP+ (R06613, EC 2.1.1.148). Catalysed by thymidylate synthase (FAD): thyX (RAS_08740).
5) dTMP => dTDP. ATP + dTMP <=> ADP + dTDP (R02094, EC 2.7.4.9). Catalysed by dTMP kinase: tmk (RAS_11790), tmk (RAS_p290).
6) dTDP <=> dTTP. ATP + dTDP <=> ADP + dTTP (R02093, EC 2.7.4.6). Catalysed by nucleoside-diphosphate kinase: ndk.

## Pyrimidine ribonucleotide biosynthesis, UMP => UDP/UTP,CDP/CTP (module M00052, complete in this genome)
1) UMP <=> UDP. ATP + UMP <=> ADP + UDP (R00158, EC 2.7.4.22). Catalysed by uridylate kinase: pyrH (RAS_02590).
2) UDP <=> UTP. ATP + UDP <=> ADP + UTP (R00156, EC 2.7.4.6). Catalysed by nucleoside-diphosphate kinase: ndk.
3) UTP => CTP. ATP + UTP + Ammonia <=> ADP + Orthophosphate + CTP (R00571, EC 6.3.4.2). Catalysed by CTP synthase: pyrG (RAS_07400). Alternatively: ATP + UTP + L-Glutamine + H2O <=> ADP + Orthophosphate + CTP + L-Glutamate (R00573, EC 6.3.4.2). Catalysed by CTP synthase: pyrG.
4) CTP <=> CDP. ATP + CDP <=> ADP + CTP (R00570, EC 2.7.4.6). Catalysed by nucleoside-diphosphate kinase: ndk.

## Adenine ribonucleotide biosynthesis, IMP => ADP,ATP (module M00049, partly present)
1) IMP => N6-(1,2-Dicarboxyethyl)-AMP. Reaction R01135. No gene is listed for this step.
2) N6-(1,2-Dicarboxyethyl)-AMP => AMP. Reaction R01083. No gene is listed for this step.
3) AMP <=> ADP. ATP + AMP <=> 2 ADP (R00127, EC 2.7.4.3). Catalysed by adenylate kinase: adk (RAS_11050).
4) ADP <=> ATP. ATP + NDP <=> ADP + Nucleoside triphosphate (R00331, EC 2.7.4.6). Catalysed by nucleoside-diphosphate kinase: ndk.

## Guanine ribonucleotide biosynthesis, IMP => GDP,GTP (module M00050, partly present)
1) IMP => Xanthosine 5'-phosphate. Reaction R01130. No gene is listed for this step.
2) Xanthosine 5'-phosphate => GMP. Reaction R01230 or R01231. No gene is listed for this step.
3) GMP <=> GDP. ATP + GMP <=> ADP + GDP (R00332, EC 2.7.4.8). Catalysed by guanylate kinase: gmk (RAS_13300).
4) GDP <=> GTP. ATP + GDP <=> ADP + GTP (R00330, EC 2.7.4.6). Catalysed by nucleoside-diphosphate kinase: ndk.

## Further reactions
Adenosine => Inosine. Adenosine + H2O <=> Inosine + Ammonia (R01560, EC 3.5.4.4). Catalysed by purine-nucleoside/S-methyl-5'-thioadenosine phosphorylase / adenosine deaminase: RAS_05740.
Inosine <=> Hypoxanthine. Inosine + Orthophosphate <=> Hypoxanthine + alpha-D-Ribose 1-phosphate (R01863, EC 2.4.2.1). Catalysed by purine-nucleoside/S-methyl-5'-thioadenosine phosphorylase / adenosine deaminase: RAS_05740.
Guanosine <=> Guanine. Guanosine + Orthophosphate <=> Guanine + alpha-D-Ribose 1-phosphate (R02147, EC 2.4.2.1). Catalysed by purine-nucleoside/S-methyl-5'-thioadenosine phosphorylase / adenosine deaminase: RAS_05740.
dGTP => Deoxyguanosine. dGTP + H2O <=> Deoxyguanosine + Triphosphate (R01856, EC 3.1.5.1). Catalysed by dGTPase: RAS_01610.
dGMP <=> dGDP. ATP + dGMP <=> ADP + dGDP (R02090, EC 2.7.4.8). Catalysed by guanylate kinase: gmk.
CMP <=> CDP. ATP + CMP <=> ADP + CDP (R00512, EC 2.7.4.25). Catalysed by CMP/dCMP kinase: cmk (RAS_04740).
dUMP => dUDP. ATP + dUMP <=> ADP + dUDP (R02098, EC 2.7.4.9). Catalysed by dTMP kinase: tmk.
dCMP <=> dCDP. ATP + dCMP <=> ADP + dCDP (R01665, EC 2.7.4.25). Catalysed by CMP/dCMP kinase: cmk.
dCTP => dUTP. dCTP + H2O <=> dUTP + Ammonia (R02325, EC 3.5.4.13). Catalysed by dCTP deaminase: dcd (RAS_01560).
dTTP => dTMP. dTTP + H2O <=> dTMP + Diphosphate (R11323, EC 3.6.1.-). Catalysed by nucleoside triphosphate pyrophosphatase: RAS_14060.
Adenosine <=> Adenine. Adenosine + Orthophosphate <=> Adenine + alpha-D-Ribose 1-phosphate (R01561, EC 2.4.2.1). Catalysed by purine-nucleoside/S-methyl-5'-thioadenosine phosphorylase / adenosine deaminase: RAS_05740.
UTP => UMP. UTP + H2O <=> UMP + Diphosphate (R00662, EC 3.6.1.-). Catalysed by nucleoside triphosphate pyrophosphatase: RAS_14060.
CTP => CMP. CTP + H2O <=> CMP + Diphosphate (R00515, EC 3.6.1.-). Catalysed by nucleoside triphosphate pyrophosphatase: RAS_14060.
dIDP <=> dITP. ATP + dIDP <=> ADP + dITP (R03530, EC 2.7.4.6). Catalysed by nucleoside-diphosphate kinase: ndk.
IDP <=> ITP. ATP + IDP <=> ADP + ITP (R00722, EC 2.7.4.6). Catalysed by nucleoside-diphosphate kinase: ndk.
dAMP <=> dADP. ATP + dAMP <=> ADP + dADP (R01547, EC 2.7.4.3). Catalysed by adenylate kinase: adk.

## Modules complete in this genome
Pyrimidine ribonucleotide biosynthesis, UMP => UDP/UTP,CDP/CTP (M00052)
Deoxyribonucleotide biosynthesis, ADP/GDP/CDP/UDP => dATP/dGTP/dCTP/dUTP (M00053)
Pyrimidine deoxyribonucleotide biosynthesis, UDP => dTTP (M00938)
